filtered-Reactions.tbl (DriesClose/Validation-PaRMMoSaHN): thiazole component of thiamine diphosphate biosynthesis II
Organism: an organism or community that the file does not name
4 reactions and 6 genes.

1. 1-Deoxy-D-xylulose-5-phosphate pyruvate-lyase (carboxylating) (rxn03909_c0), EC 2.2.1.7, 4.1.3.37
   H+ + Pyruvate + Glyceraldehyde3-phosphate => CO2 + 1-deoxy-D-xylulose5-phosphate  (cytosol)
   Genes: BCPNCO_10670 or BCPNCO_19650
   KEGG R05636; MetaNetX MNXR97831

2. thiazole synthase (rxn27289_c0), EC 2.8.1.10
   1-deoxy-D-xylulose5-phosphate + C-terminal Gly-NH-CH(2)-C(O)SH residue + Iminoglycine => 2 H2O + (2R,5Z)-4-methyl-5-[2-(phosphonatooxy)ethylidene]-2,5-dihydro-1,3-thiazole-2-carboxylate + C-terminal Gly-Gly residue  (cytosol)
   Genes: BCPNCO_14940

3. RXN-9787 (rxn25837_c0), EC 2.8.1.7
   L-Cysteine + a [ThiI sulfur-carrier protein]-L-cysteine => L-Alanine + a ThiI persulfide  (cytosol)
   Genes: BCPNCO_11450 or BCPNCO_15190 or BCPNCO_16820

4. RXN-9788 (rxn25838_c0), EC 2.8.1.7
   2 Reducedferredoxin + a ThiI persulfide + Adenylated-ThiS-Proteins => AMP + 2 Oxidizedferredoxin + a [ThiI sulfur-carrier protein]-L-cysteine + C-terminal Gly-NH-CH(2)-C(O)SH residue  (cytosol)
   Genes: BCPNCO_11450 or BCPNCO_15190 or BCPNCO_16820